One subsystem of Path2Models BMID000000142780, a genome-scale metabolic model of Fibrella aestuarina BUZ 2: 27 reactions and 43 genes.
The model assigns no subsystems; reactions are grouped by the KEGG pathway of their KEGG reaction, so a group may be only a fragment of its pathway. Arrows are two-way because the pipeline did not curate directions.

- ADP + phosphate + succinyl-CoA(5-) <=> CoA + succinate(2-) + ATP in the intracellular. Succinate:CoA ligase (ADP-forming) (EC 6.2.1.4, 6.2.1.5), encoded by FAES_1933 or FAES_5019. KEGG R00405.
- H(+) + succinate(2-) + FAD <=> H(+) + FADH2 + fumarate(2-) in the intracellular. Succinate:(acceptor) oxidoreductase (EC 1.3.5.1, 1.3.99.1), encoded by FAES_0571 or FAES_0572 or FAES_0573. KEGG R00408.
- H2O + fumarate(2-) <=> (S)-malate in the intracellular. (S)-malate hydro-lyase (fumarate-forming) (EC 4.2.1.2), encoded by FAES_2902. KEGG R01082.
- H(+) + NADH(2-) + oxaloacetate <=> NAD(+) + (S)-malate in the intracellular. (S)-malate:NAD+ oxidoreductase (EC 1.1.1.299, 1.1.1.37, 1.1.1.38), encoded by FAES_4618. KEGG R00342.
- succinyl-CoA(5-) + (S)-malate <=> (S)-malyl-CoA + succinate(2-) in the intracellular. succinyl-CoA:malate CoA-transferase (EC 2.8.3.-), encoded by FAES_1933 or FAES_5019. KEGG R00406.
- H(+) + NADH(2-) + acetoacetyl-CoA(4-) <=> (S)-3-hydroxybutanoyl-CoA(4-) + NAD(+) in the intracellular. (S)-3-Hydroxybutanoyl-CoA:NAD+ oxidoreductase (EC 1.1.1.157, 1.1.1.211, 1.1.1.35), encoded by FAES_0579 or FAES_1608. KEGG R01975.
- H2O + crotonoyl-CoA(4-) <=> (S)-3-hydroxybutanoyl-CoA(4-) in the intracellular. (S)-3-Hydroxybutanoyl-CoA hydro-lyase (EC 4.2.1.-, 4.2.1.116, 4.2.1.17, 4.2.1.55), encoded by FAES_1608 or FAES_4506. KEGG R03026.
- H(+) + NADH(2-) + (6R)-5,10-methylenetetrahydrofolate <=> 5-methyltetrahydrofolate(2-) + NAD(+) in the intracellular. 5-methyltetrahydrofolate:NAD+ oxidoreductase (EC 1.5.1.20), encoded by FAES_3703. KEGG R07168.
- H2O + cis-aconitate(3-) <=> isocitrate(3-) in the intracellular. isocitrate hydro-lyase (cis-aconitate-forming) (EC 4.2.1.3), encoded by FAES_2686. KEGG R01900.
- CO(2) + 2-oxoglutarate + NADPH <=> NADP(+) + isocitrate(3-) in the intracellular. Isocitrate:NADP+ oxidoreductase (decarboxylating) (EC 1.1.1.42), encoded by FAES_1546 or FAES_1787. KEGG R00267.
- (6R)-5,10-methylenetetrahydrofolate + NADP(+) <=> (6R)-5,10-methenyltetrahydrofolate + NADPH in the intracellular. 5,10-methylenetetrahydrofolate:NADP+ oxidoreductase (EC 1.5.1.5), encoded by FAES_2775. KEGG R01220.
- H2O + (6R)-5,10-methenyltetrahydrofolate <=> H(+) + 10-formyltetrahydrofolate(2-) in the intracellular. 5,10-Methenyltetrahydrofolate 5-hydrolase (decyclizing) (EC 3.5.4.9, 6.3.4.3), encoded by FAES_2775. KEGG R01655.
- ATP + formate + (6S)-5,6,7,8-tetrahydrofolate <=> 10-formyltetrahydrofolate(2-) + ADP + phosphate in the intracellular. Formate:tetrahydrofolate ligase (ADP-forming) (EC 3.5.4.9, 6.3.4.3), encoded by FAES_0239 or FAES_1348. KEGG R00943.
- H2O + cis-aconitate(3-) <=> citrate in the intracellular. citrate hydro-lyase (cis-aconitate-forming) (EC 4.2.1.3, 4.2.1.4), encoded by FAES_2686. KEGG R01325.
- CoA + citrate + ATP <=> acetyl-CoA(4-) + oxaloacetate + ADP + phosphate in the intracellular. acetyl-CoA:oxaloacetate C-acetyltransferase [(pro-S)-carboxymethyl-forming, ADP-phosphorylating] (EC 2.3.3.8, 4.1.3.6), encoded by FAES_0822. KEGG R00352.
- diphosphate(3-) + AMP + acetyl-CoA(4-) <=> CoA + acetate + ATP in the intracellular. Acetate:CoA ligase (AMP-forming) (EC 6.2.1.1), encoded by FAES_2797. KEGG R00235.
- CoA + acetoacetyl-CoA(4-) <=> 2 acetyl-CoA(4-) in the intracellular. Acetyl-CoA:acetyl-CoA C-acetyltransferase (EC 2.3.1.16, 2.3.1.9), encoded by FAES_1605 or FAES_3365. KEGG R00238.
- H(+) + malonyl-CoA(5-) + ADP + phosphate <=> acetyl-CoA(4-) + ATP + bicarbonate in the intracellular. Acetyl-CoA:carbon-dioxide ligase (ADP-forming) (EC 6.4.1.2), encoded by FAES_0906 or FAES_0950 or FAES_0951 or FAES_2093. KEGG R00742.
- pyruvate + ATP + bicarbonate <=> H(+) + oxaloacetate + ADP + phosphate in the intracellular. Pyruvate:carbon-dioxide ligase (ADP-forming) (EC 6.4.1.1), encoded by FAES_3520. KEGG R00344.
- H(+) + oxaloacetate + phosphate <=> CO(2) + H2O + phosphoenolpyruvate in the intracellular. phosphate:oxaloacetate carboxy-lyase (adding phosphate;phosphoenolpyruvate-forming) (EC 4.1.1.31), encoded by FAES_5257. KEGG R00345.
- H(+) + CO(2) + reduced ferredoxin + acetyl-CoA(4-) <=> CoA + oxidized ferredoxin + pyruvate in the intracellular. pyruvate:ferredoxin 2-oxidoreductase (CoA-acetylating) (EC 1.2.7.-, 1.2.7.1), encoded by FAES_1037 or FAES_1145 or FAES_1864 or FAES_2088 or FAES_4625. KEGG R01196.
- 2 H(+) + CO(2) + 2 reduced ferredoxin + succinyl-CoA(5-) <=> CoA + 2 oxidized ferredoxin + 2-oxoglutarate in the intracellular. 2-oxoglutarate:ferredoxin oxidoreductase (decarboxylating) (EC 1.2.7.3), encoded by FAES_1037 or FAES_1864 or FAES_1865 or FAES_1866 or FAES_2024. KEGG R01197.
- H2O + pyruvate + ATP <=> 2 H(+) + AMP + phosphoenolpyruvate + phosphate in the intracellular. ATP:pyruvate,water phosphotransferase (EC 2.7.9.2), encoded by FAES_4668 or FAES_0835. KEGG R00199.
- H(+) + (S)-methylmalonyl-CoA(5-) + ADP + phosphate <=> ATP + bicarbonate + propionyl-CoA(4-) in the intracellular. Propanoyl-CoA:carbon-dioxide ligase (ADP-forming) (EC 6.4.1.3), encoded by FAES_0687 or FAES_2546. KEGG R01859.
- succinyl-CoA(5-) <=> (R)-methylmalonyl-CoA(5-) in the intracellular. (R)-Methylmalonyl-CoA CoA-carbonylmutase (EC 5.4.99.2), encoded by FAES_0665 or FAES_2675 or FAES_5495. KEGG R00833.
- (R)-methylmalonyl-CoA(5-) <=> (S)-methylmalonyl-CoA(5-) in the intracellular. Methylmalonyl-CoA epimerase (EC 5.1.99.1), encoded by FAES_5021. KEGG R02765.
- H2O + acryloyl-CoA(4-) <=> 3-hydroxypropanoyl-CoA(4-) in the intracellular. 3-Hydroxypropionyl-CoA hydro-lyase (EC 4.2.1.116, 4.2.1.17), encoded by FAES_1608 or FAES_4506. KEGG R03045.

Genes: FAES_2797, FAES_1933, FAES_5019, FAES_2902, FAES_2686, FAES_4618, FAES_3520, FAES_0579, FAES_1608, FAES_4506, FAES_1605, FAES_3365, FAES_0665, FAES_2675, FAES_5495, FAES_5021, FAES_0687, FAES_2546, FAES_1546, FAES_1787, FAES_4668, FAES_0835, FAES_0906, FAES_0950, FAES_0951, FAES_2093, FAES_0571, FAES_0572, FAES_0573, FAES_3703, FAES_2775, FAES_0239, FAES_1348, FAES_1037, FAES_1145, FAES_1864, FAES_2088, FAES_4625, FAES_0822, FAES_5257, FAES_1865, FAES_1866, FAES_2024

Subsystem: Carbon fixation pathways in prokaryotes